Phenylalanine metabolism in Streptococcus agalactiae GB00112
Subsystem of AGORA2 Streptococcus agalactiae GB00112, a genome-scale metabolic model of Streptococcus agalactiae GB00112, version 2.01. It holds 12 reactions and 17 genes.

1. 3-deoxy-D-arabino-heptulosonate 7-phosphate synthetase (DDPA), EC 4.1.2.15
   D-Erythrose 4-phosphate + H2O + Phosphoenolpyruvate => 2-Dehydro-3-deoxy-D-arabino-heptonate 7-phosphate + phosphate  (cytosol)
   Genes: unknown genes and GB112_RS111985

2. 3-dehydroquinate synthase (DHQS), EC 4.2.3.4
   2-Dehydro-3-deoxy-D-arabino-heptonate 7-phosphate => 3-Dehydroquinate + phosphate  (cytosol)
   Genes: GB112_RS110880 or WP_001195728.1

3. 3-dehydroquinate dehydratase, irreversible (DHQTi), EC 4.2.1.10
   3-Dehydroquinate => 3-Dehydroshikimate + H2O  (cytosol)
   Genes: GB112_RS110875 or WP_000589158.1

4. shikimate dehydrogenase (SHK3Dr), EC 1.1.1.25
   3-Dehydroshikimate + H+ + NADPH <=> NADP+ + Shikimate  (cytosol)
   Genes: GB112_RS111955 or WP_001086868.1

5. shikimate kinase (SHKK), EC 2.7.1.71
   ATP + Shikimate => ADP + H+ + Shikimate 5-phosphate  (cytosol)
   Genes: 1178526.3.42_1.peg

6. 3-phosphoshikimate 1-carboxyvinyltransferase (PSCVT), EC 2.5.1.19
   Phosphoenolpyruvate + Shikimate 5-phosphate <=> 5-O-(1-Carboxyvinyl)-3-phosphoshikimate + phosphate  (cytosol)
   Genes: 1178526.3.43.peg or 1178526.3.44.peg

7. chorismate synthase (CHORS), EC 4.2.3.5
   5-O-(1-Carboxyvinyl)-3-phosphoshikimate => chorismate + phosphate  (cytosol)
   Genes: 1178526.3.2004.peg

8. chorismate mutase (CHORM), EC 5.4.99.5
   chorismate => Prephenate  (cytosol)
   Genes: 1178526.3.69_10.peg

9. L-arogenate:2-oxoglutarate aminotransferase (LARGNAT), EC 2.6.1.57
   L-Arogenate + Oxaloacetate <=> L-aspartate + Prephenate  (cytosol)
   Genes: 1178526.3.1608_18.peg or 1178526.3.83_21.peg

10. 3,4-Dihydroxy-L-phenylalanine:2-oxoglutarate aminotransferase (DHPHEOGAT)
   2 L-dopa + 2 2-Oxoglutarate <=> 2 3-(4-hydroxyphenyl)pyruvate + 2 L-glutamate + O2  (cytosol)
   Genes: WP_000587955.1

11. Phenylalanine Transaminase (PHETA1), EC 2.6.1.1, 2.6.1.42, 2.6.1.5, 2.6.1.57, 2.6.1.58, 2.6.1.9
   2-Oxoglutarate + L-phenylalanine <=> L-glutamate + keto-phenylpyruvate  (cytosol)
   Genes: 1178526.3.1608_18.peg or 1178526.3.83_21.peg

12. L-Phenylalanine Carboxy-Lyase (PHYCBOXL), EC 4.1.1.28, 4.1.1.53
   H+ + L-phenylalanine => CO2 + 2-phenylethanamine  (cytosol)
   Genes: GB112_RS117870 or WP_000019275.1